Transport, Inner Membrane in Klebsiella pneumoniae strain KP12782
Subsystem of iYL1228 strain model KP12782, a genome-scale metabolic model of Klebsiella pneumoniae strain KP12782. It holds 87 reactions and 91 genes.

1. 1,3-propanediol transporter (facilitated diffusion, periplasm) (13PPDtpp)
   1,3-Propanediol [periplasm] ⇌ 1,3-Propanediol [cytosol]

2. 2,3-diaminopropionate transport in via proton symport (23DAPPAt2pp)
   2,3-diaminopropionate [periplasm] + H+ [periplasm] → 2,3-diaminopropionate [cytosol] + H+ [cytosol]

3. Adenine transport via proton symport (reversible) (periplasm) (ADEt2rpp)
   Adenine [periplasm] + H+ [periplasm] ⇌ Adenine [cytosol] + H+ [cytosol]
   Genes: yicE

4. Cytosine transport in via proton symport (periplasm) (CSNt2pp)
   Cytosine [periplasm] + H+ [periplasm] → Cytosine [cytosol] + H+ [cytosol]
   Genes: KPN_00633

5. D-cysteine uptake via ABC system (periplasm) (CYSDabcpp)
   ATP C10H12N5O13P3 [cytosol] + D-Cysteine [periplasm] + H2O [cytosol] → ADP C10H12N5O10P2 [cytosol] + D-Cysteine [cytosol] + H+ [cytosol] + Phosphate [cytosol]

6. Dihydroxyacetone transport via facilitated diffusion (periplasm) (DHAtpp)
   Dihydroxyacetone [periplasm] ⇌ Dihydroxyacetone [cytosol]

7. Guanine transport in via proton symport (periplasm) (GUAt2pp)
   Guanine [periplasm] + H+ [periplasm] → Guanine [cytosol] + H+ [cytosol]
   Genes: yicE

8. S-methylmethionine permease (periplasm) (MMETt2pp)
   H+ [periplasm] + S-Methyl-L-methionine [periplasm] → H+ [cytosol] + S-Methyl-L-methionine [cytosol]
   Genes: mmuP

9. Mannitol transport via PEP:Pyr PTS (periplasm) (MNLptspp)
   D-Mannitol [periplasm] + Phosphoenolpyruvate [cytosol] → D-Mannitol 1-phosphate [cytosol] + Pyruvate [cytosol]
   Genes: ptsI and mtlA and ptsH

10. Manganese (Mn+2) transport in via proton symport (periplasm) (MNt2pp)
   H+ [periplasm] + Manganese [periplasm] → H+ [cytosol] + Manganese [cytosol]
   Genes: mntH

11. Methanesulfonate transport via ABC system (periplasm) (MSO3abcpp)
   ATP C10H12N5O13P3 [cytosol] + H2O [cytosol] + Methanesulfonate [periplasm] → ADP C10H12N5O10P2 [cytosol] + H+ [cytosol] + Methanesulfonate [cytosol] + Phosphate [cytosol]
   Genes: ssuA and ssuC and ssuB

12. Nitrious oxide transport (diffusion) (N2Otpp)
   Nitrous oxide [periplasm] ⇌ Nitrous oxide [cytosol]
   Genes: KPN_SPONT

13. Nicotinic acid uptake (periplasm) (NACtpp)
   Nicotinate [periplasm] → Nicotinate [cytosol]

14. NMN permease (periplasm) (NMNPtpp)
   NMN C11H14N2O8P [periplasm] → NMN C11H14N2O8P [cytosol]
   Genes: pnuC

15. NO transport (diffusion) (NOtpp)
   Nitric oxide [periplasm] ⇌ Nitric oxide [cytosol]
   Genes: KPN_SPONT

16. Ornithine transport via ABC system (periplasm) (ORNabcpp), EC 3.6.3.21
   ATP C10H12N5O13P3 [cytosol] + H2O [cytosol] + Ornithine [periplasm] → ADP C10H12N5O10P2 [cytosol] + H+ [cytosol] + Ornithine [cytosol] + Phosphate [cytosol]
   Genes: argT and hisQ and hisM and hisP

17. Orotate transport via proton symport (2 H) (periplasm) (OROTt2_2pp)
   2 H+ [periplasm] + Orotate C5H3N2O4 [periplasm] → 2 H+ [cytosol] + Orotate C5H3N2O4 [cytosol]
   Genes: dctA

18. Phosphatidate transport via ABC system (n-C12:0, periplasm) (PA120abcpp)
   ATP C10H12N5O13P3 [cytosol] + H2O [cytosol] + 1,2-didodecanoyl-sn-glycerol 3-phosphate [cytosol] → ADP C10H12N5O10P2 [cytosol] + H+ [cytosol] + 1,2-didodecanoyl-sn-glycerol 3-phosphate [periplasm] + Phosphate [cytosol]
   Genes: msbA

19. Phosphatidate transport via ABC system (n-C14:0, periplasm) (PA140abcpp)
   ATP C10H12N5O13P3 [cytosol] + H2O [cytosol] + 1,2-ditetradecanoyl-sn-glycerol 3-phosphate [cytosol] → ADP C10H12N5O10P2 [cytosol] + H+ [cytosol] + 1,2-ditetradecanoyl-sn-glycerol 3-phosphate [periplasm] + Phosphate [cytosol]
   Genes: msbA

20. Phosphatidate transport via ABC system (n-C14:1, periplasm) (PA141abcpp)
   ATP C10H12N5O13P3 [cytosol] + H2O [cytosol] + 1,2-ditetradec-7-enoyl-sn-glycerol 3-phosphate [cytosol] → ADP C10H12N5O10P2 [cytosol] + H+ [cytosol] + 1,2-ditetradec-7-enoyl-sn-glycerol 3-phosphate [periplasm] + Phosphate [cytosol]
   Genes: msbA

21. Phosphatidate transport via ABC system (n-C16:0, periplasm) (PA160abcpp)
   ATP C10H12N5O13P3 [cytosol] + H2O [cytosol] + 1,2-dihexadecanoyl-sn-glycerol 3-phosphate [cytosol] → ADP C10H12N5O10P2 [cytosol] + H+ [cytosol] + 1,2-dihexadecanoyl-sn-glycerol 3-phosphate [periplasm] + Phosphate [cytosol]
   Genes: msbA

22. Phosphatidate transport via ABC system (n-C16:1, periplasm) (PA161abcpp)
   ATP C10H12N5O13P3 [cytosol] + H2O [cytosol] + 1,2-dihexadec-9-enoyl-sn-glycerol 3-phosphate [cytosol] → ADP C10H12N5O10P2 [cytosol] + H+ [cytosol] + 1,2-dihexadec-9-enoyl-sn-glycerol 3-phosphate [periplasm] + Phosphate [cytosol]
   Genes: msbA

23. Phosphatidate transport via ABC system (n-C18:0, periplasm) (PA180abcpp)
   ATP C10H12N5O13P3 [cytosol] + H2O [cytosol] + 1,2-dioctadecanoyl-sn-glycerol 3-phosphate [cytosol] → ADP C10H12N5O10P2 [cytosol] + H+ [cytosol] + 1,2-dioctadecanoyl-sn-glycerol 3-phosphate [periplasm] + Phosphate [cytosol]
   Genes: msbA

24. Phosphatidate transport via ABC system (n-C18:1, periplasm) (PA181abcpp)
   ATP C10H12N5O13P3 [cytosol] + H2O [cytosol] + 1,2-dioctadec-11-enoyl-sn-glycerol 3-phosphate [cytosol] → ADP C10H12N5O10P2 [cytosol] + H+ [cytosol] + 1,2-dioctadec-11-enoyl-sn-glycerol 3-phosphate [periplasm] + Phosphate [cytosol]
   Genes: msbA

25. Phosphatidylethanolamine transport via ABC system (n-C12:0, periplasm) (PE120abcpp)
   ATP C10H12N5O13P3 [cytosol] + H2O [cytosol] + Phosphatidylethanolamine (didodecanoyl, n-C12:0) [cytosol] → ADP C10H12N5O10P2 [cytosol] + H+ [cytosol] + Phosphatidylethanolamine (didodecanoyl, n-C12:0) [periplasm] + Phosphate [cytosol]
   Genes: msbA

26. Phosphatidylethanolamine transport via ABC system (n-C14:0, periplasm) (PE140abcpp)
   ATP C10H12N5O13P3 [cytosol] + H2O [cytosol] + Phosphatidylethanolamine (ditetradecanoyl, n-C14:0) [cytosol] → ADP C10H12N5O10P2 [cytosol] + H+ [cytosol] + Phosphatidylethanolamine (ditetradecanoyl, n-C14:0) [periplasm] + Phosphate [cytosol]
   Genes: msbA

27. Phosphatidylethanolamine transport via ABC system (n-C14:1, periplasm) (PE141abcpp)
   ATP C10H12N5O13P3 [cytosol] + H2O [cytosol] + Phosphatidylethanolamine (ditetradec-7-enoyl, n-C14:1) [cytosol] → ADP C10H12N5O10P2 [cytosol] + H+ [cytosol] + Phosphatidylethanolamine (ditetradec-7-enoyl, n-C14:1) [periplasm] + Phosphate [cytosol]
   Genes: msbA

28. Phosphatidylethanolamine transport via ABC system (n-C16:0, periplasm) (PE160abcpp)
   ATP C10H12N5O13P3 [cytosol] + H2O [cytosol] + Phosphatidylethanolamine (dihexadecanoyl, n-C16:0) [cytosol] → ADP C10H12N5O10P2 [cytosol] + H+ [cytosol] + Phosphatidylethanolamine (dihexadecanoyl, n-C16:0) [periplasm] + Phosphate [cytosol]
   Genes: msbA

29. Phosphatidylethanolamine transport via ABC system (n-C16:1, periplasm) (PE161abcpp)
   ATP C10H12N5O13P3 [cytosol] + H2O [cytosol] + Phosphatidylethanolamine (dihexadec-9enoyl, n-C16:1) [cytosol] → ADP C10H12N5O10P2 [cytosol] + H+ [cytosol] + Phosphatidylethanolamine (dihexadec-9enoyl, n-C16:1) [periplasm] + Phosphate [cytosol]
   Genes: msbA

30. Phosphatidylethanolamine transport via ABC system (n-C18:0, periplasm) (PE180abcpp)
   ATP C10H12N5O13P3 [cytosol] + H2O [cytosol] + Phosphatidylethanolamine (dioctadecanoyl, n-C18:0) [cytosol] → ADP C10H12N5O10P2 [cytosol] + H+ [cytosol] + Phosphatidylethanolamine (dioctadecanoyl, n-C18:0) [periplasm] + Phosphate [cytosol]
   Genes: msbA

31. Phosphatidylethanolamine transport via ABC system (n-C18:1, periplasm) (PE181abcpp)
   ATP C10H12N5O13P3 [cytosol] + H2O [cytosol] + Phosphatidylethanolamine (dioctadec-11-enoyl, n-C18:1) [cytosol] → ADP C10H12N5O10P2 [cytosol] + H+ [cytosol] + Phosphatidylethanolamine (dioctadec-11-enoyl, n-C18:1) [periplasm] + Phosphate [cytosol]
   Genes: msbA

32. Phosphatidylglycerol transport via ABC system (n-C12:0, periplasm) (PG120abcpp)
   ATP C10H12N5O13P3 [cytosol] + H2O [cytosol] + Phosphatidylglycerol (didodecanoyl, n-C12:0) [cytosol] → ADP C10H12N5O10P2 [cytosol] + H+ [cytosol] + Phosphatidylglycerol (didodecanoyl, n-C12:0) [periplasm] + Phosphate [cytosol]
   Genes: msbA

33. Phosphatidylglycerol transport via ABC system (n-C14:0, periplasm) (PG140abcpp)
   ATP C10H12N5O13P3 [cytosol] + H2O [cytosol] + Phosphatidylglycerol (ditetradecanoyl, n-C14:0) [cytosol] → ADP C10H12N5O10P2 [cytosol] + H+ [cytosol] + Phosphatidylglycerol (ditetradecanoyl, n-C14:0) [periplasm] + Phosphate [cytosol]
   Genes: msbA

34. Phosphatidylglycerol transport via ABC system (n-C14:1, periplasm) (PG141abcpp)
   ATP C10H12N5O13P3 [cytosol] + H2O [cytosol] + Phosphatidylglycerol (ditetradec-7-enoyl, n-C14:1) [cytosol] → ADP C10H12N5O10P2 [cytosol] + H+ [cytosol] + Phosphatidylglycerol (ditetradec-7-enoyl, n-C14:1) [periplasm] + Phosphate [cytosol]
   Genes: msbA

35. Phosphatidylglycerol transport via ABC system (n-C16:0, periplasm) (PG160abcpp)
   ATP C10H12N5O13P3 [cytosol] + H2O [cytosol] + Phosphatidylglycerol (dihexadecanoyl, n-C16:0) [cytosol] → ADP C10H12N5O10P2 [cytosol] + H+ [cytosol] + Phosphatidylglycerol (dihexadecanoyl, n-C16:0) [periplasm] + Phosphate [cytosol]
   Genes: msbA

36. Phosphatidylglycerol transport via ABC system (n-C16:1, periplasm) (PG161abcpp)
   ATP C10H12N5O13P3 [cytosol] + H2O [cytosol] + Phosphatidylglycerol (dihexadec-9-enoyl, n-C16:1) [cytosol] → ADP C10H12N5O10P2 [cytosol] + H+ [cytosol] + Phosphatidylglycerol (dihexadec-9-enoyl, n-C16:1) [periplasm] + Phosphate [cytosol]
   Genes: msbA

37. Phosphatidylglycerol transport via ABC system (n-C18:0, periplasm) (PG180abcpp)
   ATP C10H12N5O13P3 [cytosol] + H2O [cytosol] + Phosphatidylglycerol (dioctadecanoyl, n-C18:0) [cytosol] → ADP C10H12N5O10P2 [cytosol] + H+ [cytosol] + Phosphatidylglycerol (dioctadecanoyl, n-C18:0) [periplasm] + Phosphate [cytosol]
   Genes: msbA

38. Phosphatidylglycerol transport via ABC system (n-C18:1, periplasm) (PG181abcpp)
   ATP C10H12N5O13P3 [cytosol] + H2O [cytosol] + Phosphatidylglycerol (dioctadec-11-enoyl, n-C18:1) [cytosol] → ADP C10H12N5O10P2 [cytosol] + H+ [cytosol] + Phosphatidylglycerol (dioctadec-11-enoyl, n-C18:1) [periplasm] + Phosphate [cytosol]
   Genes: msbA

39. Phosphatidylglycerophosphate transport via ABC system (n-C12:0, periplasm) (PGP120abcpp)
   ATP C10H12N5O13P3 [cytosol] + H2O [cytosol] + Phosphatidylglycerophosphate (didodecanoyl, n-C12:0) [cytosol] → ADP C10H12N5O10P2 [cytosol] + H+ [cytosol] + Phosphatidylglycerophosphate (didodecanoyl, n-C12:0) [periplasm] + Phosphate [cytosol]
   Genes: msbA

40. Phosphatidylglycerophosphate transport via ABC system (n-C14:0, periplasm) (PGP140abcpp)
   ATP C10H12N5O13P3 [cytosol] + H2O [cytosol] + Phosphatidylglycerophosphate (ditetradecanoyl, n-C14:0) [cytosol] → ADP C10H12N5O10P2 [cytosol] + H+ [cytosol] + Phosphatidylglycerophosphate (ditetradecanoyl, n-C14:0) [periplasm] + Phosphate [cytosol]
   Genes: msbA

41. Phosphatidylglycerophosphate transport via ABC system (n-C14:1, periplasm) (PGP141abcpp)
   ATP C10H12N5O13P3 [cytosol] + H2O [cytosol] + Phosphatidylglycerophosphate (ditetradec-7-enoyl, n-C14:1) [cytosol] → ADP C10H12N5O10P2 [cytosol] + H+ [cytosol] + Phosphatidylglycerophosphate (ditetradec-7-enoyl, n-C14:1) [periplasm] + Phosphate [cytosol]
   Genes: msbA

42. Phosphatidylglycerophosphate transport via ABC system (n-C16:0, periplasm) (PGP160abcpp)
   ATP C10H12N5O13P3 [cytosol] + H2O [cytosol] + Phosphatidylglycerophosphate (dihexadecanoyl, n-C16:0) [cytosol] → ADP C10H12N5O10P2 [cytosol] + H+ [cytosol] + Phosphatidylglycerophosphate (dihexadecanoyl, n-C16:0) [periplasm] + Phosphate [cytosol]
   Genes: msbA

43. Phosphatidylglycerophosphate transport via ABC system (n-C16:1, periplasm) (PGP161abcpp)
   ATP C10H12N5O13P3 [cytosol] + H2O [cytosol] + Phosphatidylglycerophosphate (dihexadec-9-enoyl, n-C16:1) [cytosol] → ADP C10H12N5O10P2 [cytosol] + H+ [cytosol] + Phosphatidylglycerophosphate (dihexadec-9-enoyl, n-C16:1) [periplasm] + Phosphate [cytosol]
   Genes: msbA

44. Phosphatidylglycerophosphate transport via ABC system (n-C18:0, periplasm) (PGP180abcpp)
   ATP C10H12N5O13P3 [cytosol] + H2O [cytosol] + Phosphatidylglycerophosphate (dioctadecanoyl, n-C18:0) [cytosol] → ADP C10H12N5O10P2 [cytosol] + H+ [cytosol] + Phosphatidylglycerophosphate (dioctadecanoyl, n-C18:0) [periplasm] + Phosphate [cytosol]
   Genes: msbA

45. Phosphatidylglycerophosphate transport via ABC system (n-C18:1, periplasm) (PGP181abcpp)
   ATP C10H12N5O13P3 [cytosol] + H2O [cytosol] + Phosphatidylglycerophosphate (dioctadec-11-enoyl, n-C18:1) [cytosol] → ADP C10H12N5O10P2 [cytosol] + H+ [cytosol] + Phosphatidylglycerophosphate (dioctadec-11-enoyl, n-C18:1) [periplasm] + Phosphate [cytosol]
   Genes: msbA

46. Protoheme transport via ABC system (periplasm) (PHEMEabcpp), EC 3.6.3.41
   ATP C10H12N5O13P3 [cytosol] + H2O [cytosol] + Protoheme C34H30FeN4O4 [cytosol] → ADP C10H12N5O10P2 [cytosol] + H+ [cytosol] + Protoheme C34H30FeN4O4 [periplasm] + Phosphate [cytosol]
   Genes: ccmB and ccmA and ccmC

47. L-phenylalanine reversible transport via proton symport (periplasm) (PHEt2rpp)
   H+ [periplasm] + L-Phenylalanine [periplasm] ⇌ H+ [cytosol] + L-Phenylalanine [cytosol]
   Genes: KPN_00537 or aroP

48. Pantothenate sodium symporter (periplasm) (PNTOt4pp)
   Sodium [periplasm] + (R)-Pantothenate [periplasm] → Sodium [cytosol] + (R)-Pantothenate [cytosol]
   Genes: panF

49. Propanal transport via channel (periplasm) (PPALtpp)
   Propanal [cytosol] ⇌ Propanal [periplasm]

50. Na+/Propionate symporter (periplasm) (PPAt4pp)
   Sodium [periplasm] + Propionate (n-C3:0) [periplasm] → Sodium [cytosol] + Propionate (n-C3:0) [cytosol]
   Genes: putP

51. 3-phenylpropionate transport via proton symport, reversible (periplasm) (PPPNt2rpp)
   H+ [periplasm] + Phenylpropanoate [periplasm] ⇌ H+ [cytosol] + Phenylpropanoate [cytosol]
   Genes: hcaT

52. L-Prolinylglycine (Pro-Gly) transport via ABC system (periplasm) (PROGLYabcpp)
   ATP C10H12N5O13P3 [cytosol] + H2O [cytosol] + L-Prolinylglycine [periplasm] → ADP C10H12N5O10P2 [cytosol] + H+ [cytosol] + Phosphate [cytosol] + L-Prolinylglycine [cytosol]
   Genes: dppD and dppF and dppA and dppB and dppC

53. L-proline transport via ABC system (periplasm) (PROabcpp)
   ATP C10H12N5O13P3 [cytosol] + H2O [cytosol] + L-Proline [periplasm] → ADP C10H12N5O10P2 [cytosol] + H+ [cytosol] + Phosphate [cytosol] + L-Proline [cytosol]
   Genes: proW and proV and proX

54. L-proline reversible transport via proton symport (periplasm) (PROt2rpp)
   H+ [periplasm] + L-Proline [periplasm] ⇌ H+ [cytosol] + L-Proline [cytosol]
   Genes: proP

55. Na+/Proline-L symporter (periplasm) (PROt4pp)
   Sodium [periplasm] + L-Proline [periplasm] → Sodium [cytosol] + L-Proline [cytosol]
   Genes: putP

56. Putrescine transport via ABC system (periplasm) (PTRCabcpp), EC 3.6.3.31
   ATP C10H12N5O13P3 [cytosol] + H2O [cytosol] + Putrescine [periplasm] → ADP C10H12N5O10P2 [cytosol] + H+ [cytosol] + Phosphate [cytosol] + Putrescine [cytosol]
   Genes: (potH and potG and potI and potF) or (ydcT and ydcV and ydcS and ydcU) or (potA and potC and potB and potD)

57. Putrescine transport in via proton symport (PTRCt2pp)
   H+ [periplasm] + Putrescine [periplasm] → H+ [cytosol] + Putrescine [cytosol]
   Genes: KPN_01022

58. D-ribose transport via ABC system (periplasm) (RIBabcpp), EC 3.6.3.17
   ATP C10H12N5O13P3 [cytosol] + H2O [cytosol] + D-Ribose [periplasm] → ADP C10H12N5O10P2 [cytosol] + H+ [cytosol] + Phosphate [cytosol] + D-Ribose [cytosol]
   Genes: (rbsD and rbsB and rbsA and rbsC) or (yjfF and ytfQ and ytfT and ytfR)

59. L-rhamnose transport via proton symport (periplasm) (RMNtpp)
   H+ [periplasm] + L-Rhamnose [periplasm] → H+ [cytosol] + L-Rhamnose [cytosol]
   Genes: rhaT

60. D-sorbitol transport via PEP:Pyr PTS (periplasm) (SBTptspp)
   Phosphoenolpyruvate [cytosol] + D-Sorbitol [periplasm] → Pyruvate [cytosol] + D-Sorbitol 6-phosphate [cytosol]
   Genes: srlA and srlE and ptsI and srlB and ptsH

61. L-serine reversible transport via proton symport (periplasm) (SERt2rpp)
   H+ [periplasm] + L-Serine [periplasm] ⇌ H+ [cytosol] + L-Serine [cytosol]
   Genes: sdaC or tdcC

62. L-serine via sodium symport (periplasm) (SERt4pp)
   Sodium [periplasm] + L-Serine [periplasm] → Sodium [cytosol] + L-Serine [cytosol]
   Genes: ygjU

63. Shikimate transport in via proton symport (periplasm) (SKMt2pp)
   H+ [periplasm] + Shikimate [periplasm] → H+ [cytosol] + Shikimate [cytosol]
   Genes: shiA

64. Spermidine transport via ABC system (periplasm) (SPMDabcpp), EC 3.6.3.31
   ATP C10H12N5O13P3 [cytosol] + H2O [cytosol] + Spermidine [periplasm] → ADP C10H12N5O10P2 [cytosol] + H+ [cytosol] + Phosphate [cytosol] + Spermidine [cytosol]
   Genes: (potA and potC and potB and potD) or (ydcT and ydcV and ydcS and ydcU)

65. Sulfoacetate transport via ABC system (periplasm) (SULFACabcpp)
   ATP C10H12N5O13P3 [cytosol] + H2O [cytosol] + Sulfoacetate [periplasm] → ADP C10H12N5O10P2 [cytosol] + H+ [cytosol] + Phosphate [cytosol] + Sulfoacetate [cytosol]
   Genes: ssuA and ssuC and ssuB

66. Taurine transport via ABC system (periplasm) (TAURabcpp), EC 3.6.3.36
   ATP C10H12N5O13P3 [cytosol] + H2O [cytosol] + Taurine C2H7NO3S [periplasm] → ADP C10H12N5O10P2 [cytosol] + H+ [cytosol] + Phosphate [cytosol] + Taurine C2H7NO3S [cytosol]
   Genes: tauB and tauA and tauC

67. Thiol:disulfide reductase (DsbG) (TDSR2)
   Fused thiol:disulfide interchange protein (reduced) [cytosol] + Periplasmic disulfide isomerase/thiol-disulphide oxidase (oxidized) [periplasm] → Fused thiol:disulfide interchange protein (oxidized) [cytosol] + Periplasmic disulfide isomerase/thiol-disulphide oxidase (reduced) [periplasm]
   Genes: dsbD and dsbG

68. Thymidine transport in via proton symport (periplasm) (THMDt2pp)
   H+ [periplasm] + Thymidine C10H14N2O5 [periplasm] → H+ [cytosol] + Thymidine C10H14N2O5 [cytosol]
   Genes: nupC or nupG

69. Thiamine transport via ABC system (periplasm) (THMabcpp)
   ATP C10H12N5O13P3 [cytosol] + H2O [cytosol] + Thiamin [periplasm] → ADP C10H12N5O10P2 [cytosol] + H+ [cytosol] + Phosphate [cytosol] + Thiamin [cytosol]
   Genes: tbpA and yabJ and thiP

70. L-tryptophan reversible transport via proton symport (periplasm) (TRPt2rpp)
   H+ [periplasm] + L-Tryptophan [periplasm] ⇌ H+ [cytosol] + L-Tryptophan [cytosol]
   Genes: mtr or aroP

71. L-tyrosine reversible transport via proton symport (periplasm) (TYRt2rpp)
   H+ [periplasm] + L-Tyrosine [periplasm] ⇌ H+ [cytosol] + L-Tyrosine [cytosol]
   Genes: KPN_00537 or aroP or tyrP

72. Uracil transport in via proton symport (periplasm) (URAt2pp_copy1)
   H+ [periplasm] + Uracil [periplasm] → H+ [cytosol] + Uracil [cytosol]
   Genes: uraA

73. Uracil transport in via proton symport (periplasm) (URAt2pp_copy2)
   H+ [periplasm] + Uracil [periplasm] ⇌ H+ [cytosol] + Uracil [cytosol]
   Genes: ycdG

74. Urea transport via facilitate diffusion (periplasm) (UREAtpp)
   Urea CH4N2O [periplasm] ⇌ Urea CH4N2O [cytosol]
   Genes: glpF or glpF

75. Uridine transport in via proton symport (periplasm) (URIt2pp)
   H+ [periplasm] + Uridine [periplasm] → H+ [cytosol] + Uridine [cytosol]
   Genes: nupG or nupC

76. L-valine reversible transport via proton symport (periplasm) (VALt2rpp)
   H+ [periplasm] + L-Valine [periplasm] ⇌ H+ [cytosol] + L-Valine [cytosol]
   Genes: brnQ

77. Xanthine transport in via proton symport (periplasm) (XANt2pp)
   H+ [periplasm] + Xanthine [periplasm] → H+ [cytosol] + Xanthine [cytosol]
   Genes: yicE

78. D-xylose transport via ABC system (periplasm) (XYLabcpp)
   ATP C10H12N5O13P3 [cytosol] + H2O [cytosol] + D-Xylose [periplasm] → ADP C10H12N5O10P2 [cytosol] + H+ [cytosol] + Phosphate [cytosol] + D-Xylose [cytosol]
   Genes: xylH and xylG and xylF

79. Melibiose transport in via symport (periplasm) (MELIBt2pp)
   H+ [periplasm] + Melibiose C12H22O11 [periplasm] → H+ [cytosol] + Melibiose C12H22O11 [cytosol]
   Genes: melB

80. Melibiose transport in via antiport (periplasm) (MELIBt3ipp)
   H+ [periplasm] + Melibiose C12H22O11 [cytosol] → H+ [cytosol] + Melibiose C12H22O11 [periplasm]
   Genes: sotB

81. Succinate transport via proton symport (2 H) (periplasm) (SUCCt2_2pp)
   2 H+ [periplasm] + Succinate [periplasm] → 2 H+ [cytosol] + Succinate [cytosol]
   Genes: dctA

82. Succinate:fumarate antiporter (periplasm) (SUCFUMtpp)
   Fumarate [periplasm] + Succinate [cytosol] ⇌ Fumarate [cytosol] + Succinate [periplasm]
   Genes: dcuA or dcuC or dcuB

83. Succintate transport via proton symport (3 H) (periplasm) (SUCCt2_3pp)
   3 H+ [periplasm] + Succinate [periplasm] → 3 H+ [cytosol] + Succinate [cytosol]
   Genes: dcuA or dcuB

84. Tartrate/succinate antiporter (periplasm) (TARTRt7pp)
   Succinate [cytosol] + L-tartrate [periplasm] ⇌ Succinate [periplasm] + L-tartrate [cytosol]
   Genes: KPN_01547

85. L-threonine efflux transport via proton antiport (periplasm) (THRt2pp)
   H+ [periplasm] + L-Threonine [cytosol] → H+ [cytosol] + L-Threonine [periplasm]
   Genes: ybiF or rhtC

86. L-threonine reversible transport via proton symport (periplasm) (THRt2rpp)
   H+ [periplasm] + L-Threonine [periplasm] ⇌ H+ [cytosol] + L-Threonine [cytosol]
   Genes: tdcC

87. L-threonine  via sodium symport (periplasm) (THRt4pp)
   Sodium [periplasm] + L-Threonine [periplasm] → Sodium [cytosol] + L-Threonine [cytosol]
   Genes: ygjU

Genes: yicE, KPN_00633, melB, sotB, mmuP, ptsI, mtlA, ptsH, mntH, ssuA, ssuC, ssuB, KPN_SPONT, pnuC, argT, hisQ, hisM, hisP, dctA, msbA, ccmB, ccmA, ccmC, KPN_00537, aroP, panF, putP, hcaT, dppD, dppF, dppA, dppB, dppC, proW, proV, proX, proP, potH, potG, potI, potF, ydcT, ydcV, ydcS, ydcU, potA, potC, potB, potD, KPN_01022, rbsD, rbsB, rbsA, rbsC, yjfF, ytfQ, ytfT, ytfR, rhaT, srlA, srlE, srlB, sdaC, tdcC, ygjU, shiA, dcuA, dcuB, dcuC, KPN_01547, tauB, tauA, tauC, dsbD, dsbG, nupC, nupG, tbpA, yabJ, thiP, ybiF, rhtC, mtr, tyrP, uraA, ycdG, glpF, brnQ, xylH, xylG, xylF